Biosynthesis of secondary metabolites - Molothrus ater (brown-headed cowbird) (part 2 of 2)
KEGG pathway mate01110
Organism: Molothrus ater (brown-headed cowbird) (Eukaryotes > Animals > Birds > Passeriformes)
The steps and any description are KEGG's general ones. This genome's genes are matched to them by orthology.
Only part of this genome's gene assignments is listed here.

[Further reactions]
- Links D-Glyceraldehyde and D-Glycerate. D-Glyceraldehyde + NAD+ + H2O <=> D-Glycerate + NADH + H+ (R01752, EC 1.2.1.3). Catalysed by aldehyde dehydrogenase family 9 member A1: ALDH9A1; aldehyde dehydrogenase family 7 member A1: ALDH7A1.
- Links Glycerol and Triacylglycerol. Glycerol + Fatty acid <=> Triacylglycerol (R01350, EC 3.1.1.34). Catalysed by lipoprotein lipase: LPL (118699485).
- Links Triacylglycerol and 1,2-Diacyl-sn-glycerol. Triacylglycerol + H2O <=> 1,2-Diacyl-sn-glycerol + Fatty acid (R02250, EC 3.1.1.3). Catalysed by pancreatic triacylglycerol lipase: 118688532; patatin-like phospholipase domain-containing protein 2: PNPLA2 (118687183); endothelial lipase: LIPG (118699810).
- 1,2-Diacyl-sn-glycerol <=> Phosphatidate. Phosphatidate + H2O <=> 1,2-Diacyl-sn-glycerol + Orthophosphate (R02239, EC 3.1.3.4). Catalysed by phospholipid phosphatase: PLPP3 (118689490), PLPP2 (118697147), PLPP1 (118699092); phosphatidate phosphatase LPIN: LPIN1 (118684901), 118694501, LPIN2 (118698401); diacylglycerol diphosphate phosphatase / phosphatidate phosphatase: PLPP4 (118688168), PLPP5 (118695302).
- Phosphatidylserine <=> Phosphatidylethanolamine. Phosphatidylserine <=> Phosphatidylethanolamine + CO2 (R02055, EC 4.1.1.65). Catalysed by phosphatidylserine decarboxylase: PISD (118692847).
- Phosphatidylethanolamine <=> Phosphatidate. Phosphatidylethanolamine + H2O <=> Ethanolamine + Phosphatidate (R02051, EC 3.1.4.4). Catalysed by phospholipase D1/2: PLD1 (118689995); phospholipase D3/4: PLD4 (118687919).
- Phosphatidylcholine <=> Phosphatidate. Phosphatidylcholine + H2O <=> Phosphatidate + Choline (R01310, EC 3.1.4.4). Catalysed by phospholipase D1/2: PLD1; phospholipase D3/4: PLD4.
- Phosphatidate <=> 1-Acyl-sn-glycerol 3-phosphate. Phosphatidate + CoA <=> 1-Acyl-sn-glycerol 3-phosphate + Acyl-CoA (R02241, EC 2.3.1.51). Catalysed by lysocardiolipin and lysophospholipid acyltransferase: LCLAT1 (118684946); lysophosphatidic acid acyltransferase / lysophosphatidylinositol acyltransferase: AGPAT4 (118685318), AGPAT3 (118693635); lysophosphatidiate acyltransferase: AGPAT5 (118684871).
- 1,2-Diacyl-sn-glycerol <=> Phosphatidate. ATP + 1,2-Diacyl-sn-glycerol <=> ADP + Phosphatidate (R02240, EC 2.7.1.107). Catalysed by diacylglycerol kinase (ATP): DGKH (118686384), DGKZ (118687055), DGKD (118689962), 118690074, DGKE (118693678), DGKI (118698216), 118698612, DGKB (118698899), DGKQ (118699674).
- Links Triacylglycerol and 1,2-Diacyl-sn-glycerol. Triacylglycerol + CoA <=> 1,2-Diacyl-sn-glycerol + Acyl-CoA (R02251, EC 2.3.1.20). Catalysed by diacylglycerol O-acyltransferase 2: DGAT2 (118688058), 118698669.
- Phosphatidylcholine <=> (9Z,12Z,15Z)-Octadecatrienoic acid. Phosphatidylcholine + H2O <=> 1-Acyl-sn-glycero-3-phosphocholine + (9Z,12Z,15Z)-Octadecatrienoic acid (R07859, EC 3.1.1.4). Catalysed by secretory phospholipase A2: PLA2G12A (118686628), PLA2G12B (118688140), 118689540, PLA2G10 (118692344), PLA2G1B (118693108), 118694977, 118694978, 118694979; phospholipase B1, membrane-associated: PLB1 (118684692); calcium-independent phospholipase A2: PLA2G6 (118697999).
- Phosphatidylethanolamine <=> 1,2-Diacyl-sn-glycerol. Phosphatidylethanolamine + H2O <=> 1,2-Diacyl-sn-glycerol + Ethanolamine phosphate (R02052, EC 3.1.4.62). Catalysed by sphingomyelin synthase / ceramide phosphoethanolamine synthase / phosphatidylethanolamine phospholipase C: SGMS2 (118686771), SGMS1 (118688408); ceramide phosphoethanolamine synthase / phosphatidylethanolamine phospholipase C: SAMD8 (118688096).
- Phosphatidylethanolamine <=> 1,2-Diacyl-sn-glycerol. CDP-ethanolamine + 1,2-Diacyl-sn-glycerol <=> CMP + Phosphatidylethanolamine (R02057, EC 2.7.8.1). Catalysed by choline/ethanolamine phosphotransferase: CEPT1 (118696233).
- Phosphatidylserine <=> Phosphatidylethanolamine. Phosphatidylethanolamine + L-Serine <=> Phosphatidylserine + Ethanolamine (R07376, EC 2.7.8.29). Catalysed by phosphatidylserine synthase 2: PTDSS2 (118687656).
- ADP <=> ATP. ATP + NDP <=> ADP + Nucleoside triphosphate (R00331, EC 2.7.4.6). Catalysed by nucleoside-diphosphate kinase: NME3 (118692415), 118693837.
- L-Ornithine <=> L-Glutamate 5-semialdehyde. L-Ornithine + 2-Oxoglutarate <=> L-Glutamate 5-semialdehyde + L-Glutamate (R00667, EC 2.6.1.13). Catalysed by ornithine--oxo-acid transaminase: OAT (118688375).
- L-Glutamate 5-semialdehyde <=> L-Glutamyl 5-phosphate. L-Glutamate 5-semialdehyde + Orthophosphate + NADP+ <=> L-Glutamyl 5-phosphate + NADPH + H+ (R03313, EC 1.2.1.41). Catalysed by delta-1-pyrroline-5-carboxylate synthetase: ALDH18A1.
- L-Ornithine <=> Putrescine. L-Ornithine <=> Putrescine + CO2 (R00670, EC 4.1.1.17). Catalysed by ornithine decarboxylase: ODC1 (118685392).
- sn-Glycerol 3-phosphate <=> Glycerone phosphate. sn-Glycerol 3-phosphate + NAD+ <=> Glycerone phosphate + NADH + H+ (R00842, EC 1.1.1.8). Catalysed by glycerol-3-phosphate dehydrogenase (NAD+): GPD1 (118697401), GPD1L (118701609).
- sn-Glycerol 3-phosphate <=> 1-Acyl-sn-glycerol 3-phosphate. sn-Glycerol 3-phosphate + Acyl-CoA <=> 1-Acyl-sn-glycerol 3-phosphate + CoA (R00851, EC 2.3.1.15). Catalysed by glycerol-3-phosphate O-acyltransferase 1/2: GPAM (118688180).
- 3-Methoxy-4-hydroxy-5-polyprenylbenzoate <=> 2-Polyprenyl-6-methoxyphenol. 3-Methoxy-4-hydroxy-5-polyprenylbenzoate <=> 2-Polyprenyl-6-methoxyphenol + CO2 (R08772, EC 4.1.1.130). Catalysed by 4-hydroxy-3-methoxy-5-polyprenylbenzoate decarboxylase: COQ4 (118693409).
- 2-Polyprenyl-3-methyl-6-methoxy-1,4-benzoquinone <=> 2-Polyprenyl-3-methyl-5-hydroxy-6-methoxy-1,4-benzoquinone. 2-Polyprenyl-3-methyl-6-methoxy-1,4-benzoquinone + NADH + Oxygen <=> 2-Polyprenyl-3-methyl-5-hydroxy-6-methoxy-1,4-benzoquinone + NAD+ + H2O (R13408, EC 1.14.13.253). Catalysed by 3-demethoxyubiquinone 3-hydroxylase (NADH): COQ7 (118692796).
- D-Fructose 6-phosphate <=> D-Fructose 1,6-bisphosphate. ATP + D-Fructose 6-phosphate <=> ADP + D-Fructose 1,6-bisphosphate (R00756, EC 2.7.1.11). Catalysed by 6-phosphofructokinase 1: PFKL (118690075), PFKM (118697331), PFKP (118701810).
- D-Fructose 1,6-bisphosphate <=> Glycerone phosphate + D-Glyceraldehyde 3-phosphate (R01068, EC 4.1.2.13). Catalysed by fructose-bisphosphate aldolase, class I: ALDOC (118694128), ALDOB (118699381).
- D-Glyceraldehyde 3-phosphate <=> Glycerone phosphate (R01015, EC 5.3.1.1). Catalysed by triosephosphate isomerase (TIM): TPI1 (118700037).
- D-Glyceraldehyde 3-phosphate <=> 3-Phospho-D-glyceroyl phosphate. D-Glyceraldehyde 3-phosphate + Orthophosphate + NAD+ <=> 3-Phospho-D-glyceroyl phosphate + NADH + H+ (R01061, EC 1.2.1.12). Catalysed by glyceraldehyde 3-phosphate dehydrogenase (phosphorylating): GAPDH (118691232).
- D-Glyceraldehyde 3-phosphate + D-Fructose 6-phosphate <=> D-Erythrose 4-phosphate + D-Xylulose 5-phosphate. D-Fructose 6-phosphate + D-Glyceraldehyde 3-phosphate <=> D-Erythrose 4-phosphate + D-Xylulose 5-phosphate (R01067, EC 2.2.1.1). Catalysed by transketolase: TKT (118691665).
- D-Glyceraldehyde 3-phosphate + Sedoheptulose 7-phosphate <=> D-Xylulose 5-phosphate + D-Ribose 5-phosphate. Sedoheptulose 7-phosphate + D-Glyceraldehyde 3-phosphate <=> D-Ribose 5-phosphate + D-Xylulose 5-phosphate (R01641, EC 2.2.1.1). Catalysed by transketolase: TKT.
- D-Ribose 5-phosphate <=> 5-Phospho-alpha-D-ribose 1-diphosphate. ATP + D-Ribose 5-phosphate <=> AMP + 5-Phospho-alpha-D-ribose 1-diphosphate (R01049, EC 2.7.6.1). Catalysed by ribose-phosphate pyrophosphokinase: PRPS2 (118686554), PRPS1 (118698671).
- D-Ribose 5-phosphate <=> D-Ribulose 5-phosphate (R01056, EC 5.3.1.6). Catalysed by ribose 5-phosphate isomerase A: RPIA (118686608).
- D-Glyceraldehyde 3-phosphate + Sedoheptulose 7-phosphate <=> D-Erythrose 4-phosphate + D-Fructose 6-phosphate. Sedoheptulose 7-phosphate + D-Glyceraldehyde 3-phosphate <=> D-Erythrose 4-phosphate + D-Fructose 6-phosphate (R08575, EC 2.2.1.2). Catalysed by transaldolase: TALDO1 (118686856).
- L-2-Aminoadipate <=> 2-Oxoadipate. L-2-Aminoadipate + 2-Oxoglutarate <=> 2-Oxoadipate + L-Glutamate (R01939, EC 2.6.1.39). Catalysed by kynurenine/2-aminoadipate aminotransferase: AADAT (118686633).
- 2-Oxoadipate <=> Glutaryl-CoA. 2-Oxoadipate + CoA + NAD+ <=> Glutaryl-CoA + CO2 + NADH + H+ (R01933, EC 1.2.1.-). Catalysed by dihydrolipoyl dehydrogenase: DLD; 2-oxoglutarate dehydrogenase E2 component (dihydrolipoamide succinyltransferase): DLST; 2-oxoadipate dehydrogenase E1 component: DHTKD1 (118698267).
- Glutaryl-CoA <=> Crotonoyl-CoA. Glutaryl-CoA + Electron-transferring flavoprotein <=> Crotonoyl-CoA + Reduced electron-transferring flavoprotein + CO2 (R02488, EC 1.3.8.6). Catalysed by glutaryl-CoA dehydrogenase: GCDH (118697453).
- L-2-Aminoadipate 6-semialdehyde <=> N6-(L-1,3-Dicarboxypropyl)-L-lysine. N6-(L-1,3-Dicarboxypropyl)-L-lysine + NAD+ + H2O <=> L-Glutamate + L-2-Aminoadipate 6-semialdehyde + NADH + H+ (R02313, EC 1.5.1.9). Catalysed by alpha-aminoadipic semialdehyde synthase: AASS (118697882).
- N6-(L-1,3-Dicarboxypropyl)-L-lysine <=> L-Lysine. N6-(L-1,3-Dicarboxypropyl)-L-lysine + NADP+ + H2O <=> L-Lysine + 2-Oxoglutarate + NADPH + H+ (R00716, EC 1.5.1.8). Catalysed by alpha-aminoadipic semialdehyde synthase: AASS.
- L-2-Aminoadipate <=> L-2-Aminoadipate 6-semialdehyde. L-2-Aminoadipate 6-semialdehyde + NAD+ + H2O <=> L-2-Aminoadipate + NADH + H+ (R03102, EC 1.2.1.31). Catalysed by aldehyde dehydrogenase family 7 member A1: ALDH7A1.
- L-2-Aminoadipate <=> L-2-Aminoadipate 6-semialdehyde. L-2-Aminoadipate 6-semialdehyde + NADP+ + H2O <=> L-2-Aminoadipate + NADPH + H+ (R03103, EC 1.2.1.31). Catalysed by aldehyde dehydrogenase family 7 member A1: ALDH7A1.
- Cephalosporin C <=> (7R)-7-(5-Carboxy-5-oxopentanoyl)aminocephalosporinate. Cephalosporin C + H2O + Oxygen <=> (7R)-7-(5-Carboxy-5-oxopentanoyl)aminocephalosporinate + Ammonia + Hydrogen peroxide (R07400, EC 1.4.3.3). Catalysed by D-amino-acid oxidase: DAO (118693208).
- S-Adenosyl-L-methionine <=> S-Adenosylmethioninamine. S-Adenosyl-L-methionine + H+ <=> S-Adenosylmethioninamine + CO2 (R00178, EC 4.1.1.50). Catalysed by S-adenosylmethionine decarboxylase: AMD1 (118684910).
- L-Arginine <=> Urea + L-Ornithine. L-Arginine + H2O <=> L-Ornithine + Urea (R00551, EC 3.5.3.1). Catalysed by arginase: ARG2 (118687189).
- L-Arginine <=> L-Citrulline. 2 L-Arginine + 4 Oxygen + 3 NADPH + 3 H+ <=> 2 Nitric oxide + 2 L-Citrulline + 3 NADP+ + 4 H2O (R00557, EC 1.14.13.39). Catalysed by nitric-oxide synthase, brain: NOS1 (118692911); nitric-oxide synthase, inducible: NOS2 (118694334).
- Propanoyl-CoA <=> (S)-Methylmalonyl-CoA. ATP + Propanoyl-CoA + HCO3- <=> ADP + Orthophosphate + (S)-Methylmalonyl-CoA (R01859, EC 6.4.1.3). Catalysed by propionyl-CoA carboxylase alpha subunit: PCCA (118692869); propionyl-CoA carboxylase beta subunit: PCCB (118690403).
- Isocitrate <=> 2-Oxoglutarate. Isocitrate + NAD+ <=> 2-Oxoglutarate + CO2 + NADH + H+ (R00709, EC 1.1.1.41). Catalysed by isocitrate dehydrogenase (NAD+): IDH3B (118686126), IDH3A (118690807).
- Isocitrate <=> Oxalosuccinate. Isocitrate + NADP+ <=> Oxalosuccinate + NADPH + H+ (R01899, EC 1.1.1.42). Catalysed by isocitrate dehydrogenase: IDH1 (118688949), IDH2 (118690630).
- Oxalosuccinate <=> 2-Oxoglutarate. Oxalosuccinate <=> 2-Oxoglutarate + CO2 (R00268, EC 1.1.1.42). Catalysed by isocitrate dehydrogenase: IDH1, IDH2.
- (S)-Malate <=> Fumarate. (S)-Malate <=> Fumarate + H2O (R01082, EC 4.2.1.2). Catalysed by fumarate hydratase, class II: FH (118699915).
- D-Glucose 1-phosphate <=> alpha-D-Glucose 6-phosphate (R00959, EC 5.4.2.2). Catalysed by phosphoglucomutase: PGM1 (118689499); phosphoglucomutase / phosphopentomutase: PGM2 (118686313).
- beta-D-Glucose 6-phosphate <=> D-Glucono-1,5-lactone 6-phosphate. beta-D-Glucose 6-phosphate + NADP+ <=> D-Glucono-1,5-lactone 6-phosphate + NADPH + H+ (R02736, EC 1.1.1.363, 1.1.1.49). Catalysed by hexose-6-phosphate dehydrogenase: H6PD (118695039).
- D-Glucono-1,5-lactone 6-phosphate <=> 6-Phospho-D-gluconate. D-Glucono-1,5-lactone 6-phosphate + H2O <=> 6-Phospho-D-gluconate (R02035, EC 3.1.1.31). Catalysed by hexose-6-phosphate dehydrogenase: H6PD.
- 6-Phospho-D-gluconate <=> D-Ribulose 5-phosphate. 6-Phospho-D-gluconate + NADP+ <=> D-Ribulose 5-phosphate + CO2 + NADPH + H+ (R01528, EC 1.1.1.44). Catalysed by 6-phosphogluconate dehydrogenase: PGD (118694832).
- 6-Phospho-D-gluconate <=> D-Ribulose 5-phosphate. 6-Phospho-D-gluconate + NAD+ <=> D-Ribulose 5-phosphate + CO2 + NADH + H+ (R10221, EC 1.1.1.343). Catalysed by 6-phosphogluconate dehydrogenase: PGD.
- D-Glucose 1-phosphate <=> D-Glucose 6-phosphate (R08639, EC 5.4.2.2). Catalysed by phosphoglucomutase: PGM1.
- D-Glucose 6-phosphate <=> D-Glucose. ATP + D-Glucose <=> ADP + D-Glucose 6-phosphate (R00299, EC 2.7.1.1, 2.7.1.2). Catalysed by hexokinase: HK1 (118688038), 118688348, 118695209; glucokinase: GCK (118695217).
- D-Gluconic acid <=> 6-Phospho-D-gluconate. ATP + D-Gluconic acid <=> ADP + 6-Phospho-D-gluconate (R01737, EC 2.7.1.12). Catalysed by gluconokinase: IDNK (118699691).
- D-Glucose 6-phosphate <=> D-Glucose. D-Glucose 6-phosphate + H2O <=> D-Glucose + Orthophosphate (R00303, EC 3.1.3.9). Catalysed by glucose-6-phosphatase: G6PC2 (118689021), G6PC1 (118696749).
- D-Glucose 6-phosphate <=> 1D-myo-Inositol 3-phosphate (R07324, EC 5.5.1.4). Catalysed by myo-inositol-1-phosphate synthase: ISYNA1 (118696999).
- 1D-myo-Inositol 3-phosphate <=> myo-Inositol. 1D-myo-Inositol 3-phosphate + H2O <=> myo-Inositol + Orthophosphate (R01187, EC 3.1.3.25). Catalysed by myo-inositol-1(or 4)-monophosphatase: IMPA2 (118700122), IMPA1 (118701958).
- Starch <=> D-Glucose 1-phosphate. Starch + Orthophosphate <=> Amylose + D-Glucose 1-phosphate (R02111, EC 2.4.1.1). Catalysed by glycogen debranching enzyme: AGL (118689373).
- Starch <=> Maltose + Dextrin. Starch <=> Dextrin + Maltose (R02112, EC 3.2.1.1). Catalysed by alpha-amylase: 118689800.
- Maltodextrin <=> Maltose. Maltodextrin + H2O <=> Maltose (R11262, EC 3.2.1.1). Catalysed by alpha-amylase: 118689800.
- Succinate <=> Succinyl-CoA. GTP + Succinate + CoA <=> GDP + Orthophosphate + Succinyl-CoA (R00432, EC 6.2.1.4). Catalysed by succinyl-CoA synthetase alpha subunit: SUCLG1 (118686177); succinyl-CoA synthetase beta subunit: SUCLA2 (118686048), SUCLG2 (118691829).
- Succinate <=> Succinyl-CoA. ITP + Succinate + CoA <=> IDP + Orthophosphate + Succinyl-CoA (R00727, EC 6.2.1.4). Catalysed by succinyl-CoA synthetase alpha subunit: SUCLG1; succinyl-CoA synthetase beta subunit: SUCLA2, SUCLG2.
- L-Threonine <=> 2-Oxobutanoate. L-Threonine <=> 2-Oxobutanoate + Ammonia (R00996, EC 4.3.1.19). Catalysed by threonine dehydratase: 118688404.
- Aminofructose 6-phosphate <=> Iminoerythrose 4-phosphate. Aminofructose 6-phosphate + D-Ribose 5-phosphate <=> Iminoerythrose 4-phosphate + Sedoheptulose 7-phosphate (R06590, EC 2.2.1.1). Catalysed by transketolase: TKT.
- AMP <=> ADP. ADP + H2O <=> AMP + Orthophosphate (R00122, EC 3.6.1.5). Catalysed by apyrase: ENTPD1, ENTPD8, 118693465, ENTPD3.
- AMP <=> ADP. ATP + AMP <=> 2 ADP (R00127, EC 2.7.4.3). Catalysed by adenylate kinase: AK6 (118699793).
- IMP <=> 1-(5'-Phosphoribosyl)-5-formamido-4-imidazolecarboxamide. IMP + H2O <=> 1-(5'-Phosphoribosyl)-5-formamido-4-imidazolecarboxamide (R01127, EC 3.5.4.10). Catalysed by phosphoribosylaminoimidazolecarboxamide formyltransferase / IMP cyclohydrolase: ATIC (118689031).
- Xanthosine 5'-phosphate <=> Xanthine. Xanthosine 5'-phosphate + Diphosphate <=> Xanthine + 5-Phospho-alpha-D-ribose 1-diphosphate (R02142, EC 2.4.2.8). Catalysed by hypoxanthine phosphoribosyltransferase: 118691223, HPRT1 (118698697).
- Xanthosine 5'-phosphate <=> Xanthosine. Xanthosine 5'-phosphate + H2O <=> Xanthosine + Orthophosphate (R02719, EC 3.1.3.5). Catalysed by 5'-nucleotidase: NT5C1B (118685017), 118687791, NT5C2 (118688098), NT5M (118692726), NT5C (118693691), 118695297, NT5C1A (118695462); 5'-nucleotidase: NT5E (118685501).
- AMP <=> ADP. Nucleoside triphosphate + AMP <=> NDP + ADP (R00333, EC 2.7.4.10). Catalysed by nucleoside-triphosphate--adenylate kinase: AK3 (118699282).
- L-Asparagine <=> L-Aspartate. L-Asparagine + H2O <=> L-Aspartate + Ammonia (R00485, EC 3.5.1.1). Catalysed by L-asparaginase / beta-aspartyl-peptidase: ASRGL1 (118685407).
- L-Asparagine <=> L-Aspartate. ATP + L-Aspartate + L-Glutamine + H2O <=> AMP + Diphosphate + L-Asparagine + L-Glutamate (R00578, EC 6.3.5.4). Catalysed by asparagine synthase (glutamine-hydrolysing): ASNS (118683934).
- N-Acetylornithine <=> L-Ornithine. N-Acetylornithine + H2O <=> Acetate + L-Ornithine (R00669, EC 3.5.1.14). Catalysed by aminoacylase: ACY1 (118691879).
- (S)-Lactate <=> Pyruvate. (S)-Lactate + NAD+ <=> Pyruvate + NADH + H+ (R00703, EC 1.1.1.27). Catalysed by L-lactate dehydrogenase: 118686944, LDHB (118700453).
- Ethanol <=> Acetaldehyde. Ethanol + NADP+ <=> Acetaldehyde + NADPH + H+ (R00746, EC 1.1.1.2). Catalysed by alcohol dehydrogenase (NADP+): AKR1A1 (118689567).
- Ethanol <=> Acetaldehyde. Ethanol + NAD+ <=> Acetaldehyde + NADH + H+ (R00754, EC 1.1.1.1). Catalysed by S-(hydroxymethyl)glutathione dehydrogenase / alcohol dehydrogenase: 118686386.
- 5-Phosphoribosylamine <=> 5-Phospho-alpha-D-ribose 1-diphosphate. 5-Phosphoribosylamine + Diphosphate + L-Glutamate <=> L-Glutamine + 5-Phospho-alpha-D-ribose 1-diphosphate + H2O (R01072, EC 2.4.2.14). Catalysed by amidophosphoribosyltransferase: PPAT (118686039).
- L-Leucine <=> 4-Methyl-2-oxopentanoate. L-Leucine + 2-Oxoglutarate <=> 4-Methyl-2-oxopentanoate + L-Glutamate (R01090, EC 2.6.1.42). Catalysed by branched-chain amino acid aminotransferase: BCAT1.
- Butanoyl-CoA <=> Crotonoyl-CoA. Butanoyl-CoA + FAD <=> FADH2 + Crotonoyl-CoA (R01175, EC 1.3.3.6, 1.3.8.1, 1.3.8.7). Catalysed by acyl-CoA oxidase: ACOX3, ACOX1; butyryl-CoA dehydrogenase: ACADS (118692841); acyl-CoA dehydrogenase: ACADM (118689634); short-chain 2-methylacyl-CoA dehydrogenase: ACADSB (118688260).
- alpha-D-Glucose <=> beta-D-Glucose (R01602, EC 5.1.3.3). Catalysed by aldose 1-epimerase: GALM (118684686).
- beta-D-Glucose <=> beta-D-Glucose 6-phosphate. ATP + beta-D-Glucose <=> ADP + beta-D-Glucose 6-phosphate (R01600, EC 2.7.1.1, 2.7.1.2). Catalysed by hexokinase: HK1, 118688348, 118695209; glucokinase: GCK.
- alpha-D-Glucose <=> alpha-D-Glucose 6-phosphate. ATP + alpha-D-Glucose <=> ADP + alpha-D-Glucose 6-phosphate (R01786, EC 2.7.1.1, 2.7.1.2). Catalysed by hexokinase: HK1, 118688348, 118695209; glucokinase: GCK.
- (S)-3-Hydroxybutanoyl-CoA <=> Acetoacetyl-CoA. (S)-3-Hydroxybutanoyl-CoA + NAD+ <=> Acetoacetyl-CoA + NADH + H+ (R01975, EC 1.1.1.35). Catalysed by 3-hydroxyacyl-CoA dehydrogenase: HADH (118686371); enoyl-CoA hydratase / 3-hydroxyacyl-CoA dehydrogenase / 3,2-trans-enoyl-CoA isomerase: EHHADH (118690388).
- Bilirubin <=> Bilirubin beta-diglucuronide. 2 UDP-glucuronate + Bilirubin <=> 2 UDP + Bilirubin beta-diglucuronide (R02389, EC 2.4.1.17). Catalysed by glucuronosyltransferase: 118686235.
- Bilirubin beta-diglucuronide <=> D-Urobilinogen. Bilirubin beta-diglucuronide + 2 H2O + 3 Reduced acceptor <=> D-Urobilinogen + 2 D-Glucuronate + 3 Acceptor (R04979, EC 3.2.1.31). Catalysed by beta-glucuronidase: GUSB (118694045).
- Bilirubin <=> Biliverdin. Bilirubin + NAD+ <=> Biliverdin + NADH + H+ (R02391, EC 1.3.1.24). Catalysed by biliverdin reductase: BLVRA (118701577).
- Bilirubin <=> Biliverdin. Bilirubin + NADP+ <=> Biliverdin + NADPH + H+ (R02393, EC 1.3.1.24). Catalysed by biliverdin reductase: BLVRA.
- Long-chain acyl-CoA <=> Long-chain fatty acid. Long-chain acyl-CoA + H2O <=> Long-chain fatty acid + CoA (R09450, EC 3.1.2.2). Catalysed by acyl-coenzyme A thioesterase 7: ACOT7 (118694986).
- (S)-3-Hydroxybutanoyl-CoA <=> Crotonoyl-CoA. (S)-3-Hydroxybutanoyl-CoA <=> Crotonoyl-CoA + H2O (R03026, EC 4.2.1.17). Catalysed by enoyl-CoA hydratase: ECHS1 (118688565); enoyl-CoA hydratase / 3-hydroxyacyl-CoA dehydrogenase / 3,2-trans-enoyl-CoA isomerase: EHHADH; enoyl-CoA hydratase / long-chain 3-hydroxyacyl-CoA dehydrogenase: HADHA (118700645).
- (S)-2-Methylbutanoyl-CoA <=> 2-Methylbut-2-enoyl-CoA. (S)-2-Methylbutanoyl-CoA + Acceptor <=> 2-Methylbut-2-enoyl-CoA + Reduced acceptor (R03172, EC 1.3.8.1, 1.3.8.5, 1.3.8.7). Catalysed by butyryl-CoA dehydrogenase: ACADS; acyl-CoA dehydrogenase: ACADM; short-chain 2-methylacyl-CoA dehydrogenase: ACADSB.
- Links (S)-2-Methylbutanoyl-CoA and CoA. (S)-2-Methylbutanoyl-CoA + Enzyme N6-(dihydrolipoyl)lysine <=> CoA + [Dihydrolipoyllysine-residue (2-methylpropanoyl)transferase] S-(2-methylbutanoyl)dihydrolipoyllysine (R03174, EC 2.3.1.168). Catalysed by 2-oxoisovalerate dehydrogenase E2 component (dihydrolipoyl transacylase): DBT (118689386).
- 5-Phosphoribosylamine <=> 5'-Phosphoribosylglycinamide. ATP + 5-Phosphoribosylamine + Glycine <=> ADP + Orthophosphate + 5'-Phosphoribosylglycinamide (R04144, EC 6.3.4.13). Catalysed by phosphoribosylamine--glycine ligase / phosphoribosylglycinamide formyltransferase / phosphoribosylformylglycinamidine cyclo-ligase: GART (118690485), 118698987.
- 5'-Phosphoribosylglycinamide <=> 5'-Phosphoribosyl-N-formylglycinamide. 10-Formyltetrahydrofolate + 5'-Phosphoribosylglycinamide <=> Tetrahydrofolate + 5'-Phosphoribosyl-N-formylglycinamide (R04325, EC 2.1.2.2). Catalysed by phosphoribosylamine--glycine ligase / phosphoribosylglycinamide formyltransferase / phosphoribosylformylglycinamidine cyclo-ligase: GART, 118698987.
- 2-(Formamido)-N1-(5'-phosphoribosyl)acetamidine <=> Aminoimidazole ribotide. ATP + 2-(Formamido)-N1-(5'-phosphoribosyl)acetamidine <=> ADP + Orthophosphate + Aminoimidazole ribotide (R04208, EC 6.3.3.1). Catalysed by phosphoribosylamine--glycine ligase / phosphoribosylglycinamide formyltransferase / phosphoribosylformylglycinamidine cyclo-ligase: GART, 118698987.
- 1-(5'-Phosphoribosyl)-5-amino-4-(N-succinocarboxamide)-imidazole <=> 1-(5'-Phosphoribosyl)-5-amino-4-imidazolecarboxamide. 1-(5'-Phosphoribosyl)-5-amino-4-(N-succinocarboxamide)-imidazole <=> Fumarate + 1-(5'-Phosphoribosyl)-5-amino-4-imidazolecarboxamide (R04559, EC 4.3.2.2). Catalysed by adenylosuccinate lyase: ADSL (118698172).
- 1-(5'-Phosphoribosyl)-5-amino-4-imidazolecarboxamide <=> 1-(5'-Phosphoribosyl)-5-formamido-4-imidazolecarboxamide. 10-Formyltetrahydrofolate + 1-(5'-Phosphoribosyl)-5-amino-4-imidazolecarboxamide <=> Tetrahydrofolate + 1-(5'-Phosphoribosyl)-5-formamido-4-imidazolecarboxamide (R04560, EC 2.1.2.3). Catalysed by phosphoribosylaminoimidazolecarboxamide formyltransferase / IMP cyclohydrolase: ATIC.
- (2S,3S)-3-Hydroxy-2-methylbutanoyl-CoA <=> 2-Methylacetoacetyl-CoA. (2S,3S)-3-Hydroxy-2-methylbutanoyl-CoA + NAD+ <=> 2-Methylacetoacetyl-CoA + NADH + H+ (R04203, EC 1.1.1.35). Catalysed by 3-hydroxyacyl-CoA dehydrogenase: HADH; enoyl-CoA hydratase / 3-hydroxyacyl-CoA dehydrogenase / 3,2-trans-enoyl-CoA isomerase: EHHADH.
- (2S,3S)-3-Hydroxy-2-methylbutanoyl-CoA <=> 2-Methylbut-2-enoyl-CoA. (2S,3S)-3-Hydroxy-2-methylbutanoyl-CoA <=> 2-Methylbut-2-enoyl-CoA + H2O (R04204, EC 4.2.1.17). Catalysed by enoyl-CoA hydratase: ECHS1; enoyl-CoA hydratase / 3-hydroxyacyl-CoA dehydrogenase / 3,2-trans-enoyl-CoA isomerase: EHHADH; enoyl-CoA hydratase / long-chain 3-hydroxyacyl-CoA dehydrogenase: HADHA.
- Lathosterol <=> 7-Dehydrocholesterol. Lathosterol + 2 Ferrocytochrome b5 + Oxygen + 2 H+ <=> 7-Dehydrocholesterol + 2 Ferricytochrome b5 + 2 H2O (R07215, EC 1.14.19.20). Catalysed by Delta7-sterol 5-desaturase: SC5D.
- 1,7-Dimethylxanthine <=> 1,7-Dimethyluric acid. 1,7-Dimethylxanthine + Oxygen + H2O <=> 1,7-Dimethyluric acid + Hydrogen peroxide (R07977, EC 1.17.3.2). Catalysed by xanthine dehydrogenase/oxidase: XDH (118685749).
- Very-long-chain (3R)-3-hydroxyacyl-CoA <=> Very-long-chain 3-oxoacyl-CoA. Very-long-chain (3R)-3-hydroxyacyl-CoA + NADP+ <=> Very-long-chain 3-oxoacyl-CoA + NADPH + H+ (R10826, EC 1.1.1.330). Catalysed by 17beta-estradiol 17-dehydrogenase / very-long-chain 3-oxoacyl-CoA reductase: HSD17B12 (118687105).
- Very-long-chain (3R)-3-hydroxyacyl-CoA <=> Very-long-chain trans-2,3-dehydroacyl-CoA. Very-long-chain (3R)-3-hydroxyacyl-CoA <=> Very-long-chain trans-2,3-dehydroacyl-CoA + H2O (R10827, EC 4.2.1.134). Catalysed by very-long-chain (3R)-3-hydroxyacyl-CoA dehydratase: HACD2 (118688637), HACD3 (118690601), HACD4 (118698993), HACD1 (118701573).
- Very-long-chain trans-2,3-dehydroacyl-CoA <=> Very-long-chain acyl-CoA. Very-long-chain acyl-CoA + NADP+ <=> Very-long-chain trans-2,3-dehydroacyl-CoA + NADPH + H+ (R10828, EC 1.3.1.93). Catalysed by very-long-chain enoyl-CoA reductase: TECR (118689521).
- UDP-glucose <=> D-Glucose 1-phosphate. UDP-glucose + H2O <=> UMP + D-Glucose 1-phosphate (R00287, EC 3.6.1.9). Catalysed by ectonucleotide pyrophosphatase/phosphodiesterase family member 1/3: 118700172.
- UDP-glucose <=> D-Glucose 1-phosphate. UTP + D-Glucose 1-phosphate <=> Diphosphate + UDP-glucose (R00289, EC 2.7.7.9). Catalysed by UTP--glucose-1-phosphate uridylyltransferase: UGP2 (118685321).
- D-Fructose <=> D-Fructose 6-phosphate. ATP + D-Fructose <=> ADP + D-Fructose 6-phosphate (R00760, EC 2.7.1.1). Catalysed by hexokinase: HK1, 118688348, 118695209.
- Sucrose <=> D-Fructose. Sucrose + H2O <=> D-Fructose + D-Glucose (R00801, EC 3.2.1.20). Catalysed by lysosomal alpha-glucosidase: 118692368, GAA (118693941); neutral alpha-glucosidase C: GANC (118686824).
- (S)-3-Methyl-2-oxopentanoic acid + Enzyme N6-(lipoyl)lysine <=> [Dihydrolipoyllysine-residue (2-methylpropanoyl)transferase] S-(2-methylbutanoyl)dihydrolipoyllysine + CO2 (R04225, EC 1.2.4.4). Catalysed by 2-oxoisovalerate dehydrogenase E1 component subunit alpha: BCKDHA (118700875).
- Episterol + 2 Ferrocytochrome b5 + Oxygen + 2 H+ <=> 5,7,24(28)-Ergostatrienol + 2 Ferricytochrome b5 + 2 H2O (R07505). Catalysed by Delta7-sterol 5-desaturase: SC5D.
- Enzyme N6-(dihydrolipoyl)lysine + NAD+ <=> Enzyme N6-(lipoyl)lysine + NADH + H+ (R07618, EC 1.8.1.4). Catalysed by dihydrolipoyl dehydrogenase: DLD.

[Other genes on the map]
- BPNT2 (118698813): Golgi-resident PAP phosphatase [K15759; EC 3.1.3.7]

[Modules complete in this genome]
- C10-C20 isoprenoid biosynthesis, non-plant eukaryotes (M00367)
- Heme biosynthesis, animals and fungi, glycine => heme (M00868)
